Exchange and demand reactions in an organism or community that the file does not name
Subsystem of NT5007 (franciscozorrilla/melanie_screen_GEMs), a genome-scale metabolic model of an organism or community that the file does not name. It holds 179 reactions.

Boundary reactions, extracellular space, both ways: (S)-Propane-1,2-diol; D-Glucose; H2O; 2',3'-Cyclic AMP; 2',3'-Cyclic CMP; 2',3'-Cyclic GMP; 2',3'-Cyclic UMP; 2,3-diaminopropionate; Meso-2,6-Diaminoheptanedioate; H+; 2 Hydroxymethyl phenol; L-Leucine; 3'-AMP; 3'-cmp; 3'-GMP; 3'-UMP; L-Alanine; Chloride; Dextrin; L-Arabinose; L Arabinitol; 4-Aminobutanoate; Acetaldehyde; N-Acetyl-D-glucosamine; Acetate; Choline; N-Acetyl-D-mannosamine; Phosphate; Riboflavin; R Acetoin; Inosine; Ammonium; Aminoimidazole-riboside; 2-Oxoglutarate; L-Malate; D-Alanyl-D-alanine; D-Alanine; L-Glutamine; Glycine; L-Serine; L-Arginine; AMP; Cys-Gly; Maltose; Maltotriose; N-Acetyl-D-glucosamine(anhydrous)N-Acetylmuramic acid; D Arabinose; Fe3+; Arbutin; L-Lysine; Ornithine; L-Aspartate; L-Phenylalanine; Potassium; L-Proline; Beta-Alanine; Cellobiose; Methanol; Alpha Methyl D glucoside; Beta Methylglucoside; Butyrate (n-C4:0); Benzoate; Calcium; Chorismate; Magnesium; Mn2+; Co2+; Zinc; Succinate; Cold adapted KDO(2)-lipid (A); CMP; CO2; Coenzyme A; L-Carnitine; Cu2+; O2; L-Cystathionine; L-Glutamate; Cytidine; Deoxyadenosine; DAMP; DCMP; Deoxycytidine; DGMP; Deoxyguanosine; D-Lactate; Deoxyribose; D-Serine; DTMP; Fe2+; Enterochelin; Fe-enterobactin; Folate; D-Fructose; Sn-Glycero-3-phosphocholine; Sn-Glycero-3-phospho-1-inositol; Glycerophosphoserine; D-Galactose; Beta D-Galactose; D-Glucosamine; D-Gluconate; D Gluconate; Glycerol 3-phosphate; D-Glyceraldehyde; Glycine betaine; Glycerol; GMP; Guanine; Hydrogen sulfide; L-Histidine; 4-Hydroxyphenylacetate; Hydroquinone; Hypoxanthine; L-Isoleucine; IMP; Myo-Inositol; Lactose; L-alanine-D-glutamate; L-alanine-L-glutamate; L-Lactate; Maltoheptaose; Maltohexaose; Maltopentaose; Maltotetraose; D-Mannose; Two linked disacharide pentapeptide murein units (uncrosslinked, middle of chain); Two disacharide linked murein units, pentapeptide crosslinked tetrapeptide (A2pm->D-ala) (middle of chain); Two disacharide linked murein units, pentapeptide corsslinked tripeptide (A2pm->A2pm) (middle of chain); Three linked disacharide pentapeptide murein units (uncrosslinked, middle of chain); Three disacharide linked murein units (pentapeptide crosslinked tetrapeptide (A2pm->D-ala) tetrapeptide corsslinked tetrapeptide (A2pm->D-ala)) (middle of chain); Two disacharide linked murein units, tetrapeptide corsslinked tetrapeptide (A2pm->D-ala) (middle of chain); Three disacharide linked murein units (tetrapeptide crosslinked tetrapeptide (A2pm->D-ala) & tetrapeptide corsslinked tetrapeptide (A2pm->D-ala)) (middle of chain); Two linked disacharide pentapeptide and tetrapeptide murein units (uncrosslinked, middle of chain); Two linked disacharide tetrapeptide murein units (uncrosslinked, middle of chain); Two linked disacharide tetrapeptide and tripeptide murein units (uncrosslinked, middle of chain); Two linked disacharide pentapeptide and tripeptide murein units (uncrosslinked, middle of chain); L-Methionine; L Methionine S oxide; L methionine R oxide; D-Mannitol; Molybdate; Undecaprenyl-diphospho-N-acetylmuramoyl-(N-acetylglucosamine)-L-ala-D-glu-meso-2,6-diaminopimeloyl-D-ala-D-ala; Undecaprenyl diphosphate; Methanesulfonate; Nitrogen; NMN; UMP; Nitrate; Phthiocerol dimycocerosate A (Mtb); (R)-Pantothenate.

Boundary reactions, extracellular space, both ways: Putrescine; Pyruvate; Quinate; Sulfate; Urate; L-Tryptophan; L-Tyrosine; L-Valine; Raffinose; Spermidine; D-Ribose; Salmochelin-S4-Fe-III; Salmochelin-S4; Salicin; Shikimate; Sulfur; Sucrose; Thymine; Trehalose; Thiosulfate; Uracil; Xanthine; Xanthosine 5'-phosphate; Xanthosine.

Boundary reactions, cytosol, leaves the system: 4-Hydroxy-benzyl alcohol; 5'-deoxyribose; Lipoate (protein bound); Molybdate; (2R,4S)-2-methyl-2,3,3,4-tetrahydroxytetrahydrofuran.